Lysine biosynthesis in Lactobacillus taiwanensis
Subsystem of Lactobacillus taiwanensis strain 601b (Tjmoutinho/Lactobacillus), a genome-scale metabolic model of Lactobacillus taiwanensis. It holds 7 reactions and 4 genes.
The model file names no subsystems; reactions are grouped by the subsystem or pathway that their identifiers have in BiGG, VMH, KEGG or MetaCyc, so a group may be only a fragment of its pathway.

reaction | equation | compartment | EC | gene rule | PMID
rxn01972_c: N6-Acetyl-LL-2,6-diaminoheptanedioate amidohydrolase | H2O + N-acetyl-LL-2,6-diaminopimelate <-> Acetate + LL-2,6-Diaminopimelate | cytosol | 3.5.1.47 | 508451_._9_._peg_._1573 | -
rxn01974_c: LL-2,6-Diaminoheptanedioate 2-epimerase | LL-2,6-Diaminopimelate <-> meso-2,6-Diaminopimelate | cytosol | 5.1.1.7 | 508451_._9_._peg_._1577 | -
rxn00313_c: meso-2,6-diaminoheptanedioate carboxy-lyase (L-lysine-forming) | H+ + meso-2,6-Diaminopimelate -> CO2 + L-Lysine | cytosol | 4.1.1.20 | 508451_._9_._peg_._1575 | -
rxn02011_c: UDP-N-acetylmuramoyl-L-alanyl-D-glutamate:(L)-meso-2,6-diaminoheptanedioate gamma-ligase (ADP-forming) | ATP + meso-2,6-Diaminopimelate + UDP-N-acetylmuramoyl-L-alanyl-D-glutamate -> ADP + Phosphate + H+ + UDP-N-acetylmuramoyl-L-alanyl-D-gamma-glutamyl-meso-2-6-diaminopimelate | cytosol | 6.3.2.13 | - | -
rxn03164_c: UDP-N-acetylmuramoyl-L-alanyl-D-glutamyl-meso-2,6-diaminoheptanedioate:D-alanyl-D-alanine ligase(ADP-forming) | ATP + Ala-Ala + UDP-N-acetylmuramoyl-L-alanyl-D-gamma-glutamyl-meso-2-6-diaminopimelate -> ADP + Phosphate + H+ + UDP-N-acetylmuramoyl-L-alanyl-D-glutamyl-6-carboxy-L-lysyl-D-alanyl- D-alanine | cytosol | 6.3.2.10, 6.3.2.15 | - | -
rxn03012_c: rxn03012 | L-2-Amino-6-oxopimelate -> H2O + H+ + tetrahydrodipicolinate | cytosol | 3.5.99.- | - | -
rxn03030_c: Acetyl-CoA:L-2,3,4,5-tetrahydrodipicolinate N2-acetyltransferase | H2O + Acetyl-CoA + tetrahydrodipicolinate <-> CoA + L-2-Acetamido-6-oxopimelate | cytosol | 2.3.1.89 | 508451_._9_._peg_._1574 | -